One subsystem of iRHx_blood_KO_pdh.smbl (St659/SodalisFBAEvolution), a genome-scale metabolic model of an organism or community that the file does not name: 35 reactions.
The model file names no subsystems; reactions are grouped by the subsystem or pathway that their identifiers have in BiGG, VMH, KEGG or MetaCyc, so a group may be only a fragment of its pathway.

1. 4 aminobutyrate reversible transport in via proton symport
   4-Aminobutanoate [extracellular space] + H+ [extracellular space] => 4-Aminobutanoate [cytosol] + H+ [cytosol]

2. Acetoacetate transport via proton symport
   Acetoacetate [extracellular space] + H+ [extracellular space] <=> Acetoacetate [cytosol] + H+ [cytosol]

3. Acetaldehyde reversible transport
   Acetaldehyde [extracellular space] <=> Acetaldehyde [cytosol]

4. N-acetyl-D-mannosamine transport via PTS
   N-Acetyl-D-mannosamine [extracellular space] + Phosphoenolpyruvate [cytosol] => N-Acetyl-D-mannosamine 6-phosphate [cytosol] + Pyruvate [cytosol]

5. Pyruvate transport in via proton symport
   H+ [extracellular space] + Pyruvate [extracellular space] <=> H+ [cytosol] + Pyruvate [cytosol]

6. Acetate reversible transport via proton symport
   Acetate [extracellular space] + H+ [extracellular space] <=> Acetate [cytosol] + H+ [cytosol]

7. Adenine transport in via proton symport
   Adenine [extracellular space] + H+ [extracellular space] => Adenine [cytosol] + H+ [cytosol]

8. L alanine reversible transport via proton symport
   L-Alanine [extracellular space] + H+ [extracellular space] <=> L-Alanine [cytosol] + H+ [cytosol]

9. Butyrate transport via proton symport, reversible
   Butyrate (n-C4:0) [extracellular space] + H+ [extracellular space] <=> Butyrate (n-C4:0) [cytosol] + H+ [cytosol]

10. Cob(1)alamin transport via ABC system, EC 3.6.3.33
   ATP C10H12N5O13P3 [cytosol] + Cob(I)alamin [extracellular space] + H2O [cytosol] => ADP C10H12N5O10P2 [cytosol] + Cob(I)alamin [cytosol] + H+ [cytosol] + Phosphate [cytosol]

11. Citrate transport via succinate antiport
   Citrate [extracellular space] + Succinate [cytosol] => Citrate [cytosol] + Succinate [extracellular space]

12. CO2 transporter via diffusion
   CO2 [extracellular space] <=> CO2 [cytosol]

13. Deoxyadenosine transport in via proton symport
   Deoxyadenosine [extracellular space] + H+ [extracellular space] => Deoxyadenosine [cytosol] + H+ [cytosol]

14. Deoxycytidine transport in via proton symport
   Deoxycytidine [extracellular space] + H+ [extracellular space] => Deoxycytidine [cytosol] + H+ [cytosol]

15. Deoxyuridine transport in via proton symport
   Deoxyuridine [extracellular space] + H+ [extracellular space] => Deoxyuridine [cytosol] + H+ [cytosol]

16. Ethanol reversible transport via proton symport
   Ethanol [extracellular space] + H+ [extracellular space] <=> Ethanol [cytosol] + H+ [cytosol]

17. Formate transport via diffusion
   Formate [extracellular space] <=> Formate [cytosol]

18. Fructose transport via PEP:Pyr PTS (f6p generating)
   D-Fructose [extracellular space] + Phosphoenolpyruvate [cytosol] => D-Fructose 6-phosphate [cytosol] + Pyruvate [cytosol]

19. D-glucose transport in via proton symport
   D-Glucose [extracellular space] + H+ [extracellular space] => D-Glucose [cytosol] + H+ [cytosol]

20. Glyceraldehyde facilitated diffusion
   D-Glyceraldehyde [extracellular space] <=> D-Glyceraldehyde [cytosol]

21. Glycerol transport via channel
   Glycerol [cytosol] <=> Glycerol [extracellular space]

22. Glycine reversible transport via proton symport
   Glycine [extracellular space] + H+ [extracellular space] <=> Glycine [cytosol] + H+ [cytosol]

23. Guanine reversible transport via proton symport
   Guanine [extracellular space] + H+ [extracellular space] => Guanine [cytosol] + H+ [cytosol]

24. H2O transport via diffusion
   H2O [extracellular space] <=> H2O [cytosol]

25. Potassium reversible transport  via proton symport
   H+ [extracellular space] + Potassium [extracellular space] <=> H+ [cytosol] + Potassium [cytosol]

26. Lactose transport via proton symport
   H+ [extracellular space] + Lactose C12H22O11 [extracellular space] <=> H+ [cytosol] + Lactose C12H22O11 [cytosol]

27. Melibiose transport in via symport
   H+ [extracellular space] + Melibiose C12H22O11 [extracellular space] => H+ [cytosol] + Melibiose C12H22O11 [cytosol]

28. Sodium proton antiporter  HNA is 11
   H+ [extracellular space] + Sodium [cytosol] => H+ [cytosol] + Sodium [extracellular space]

29. Ammonia reversible transport
   Ammonium [extracellular space] <=> Ammonium [cytosol]

30. O2 transport  diffusion
   O2 [extracellular space] <=> O2 [cytosol]

31. Phosphate reversible transport via symport
   H+ [extracellular space] + Phosphate [extracellular space] <=> H+ [cytosol] + Phosphate [cytosol]

32. Pantothenate sodium symporter
   Sodium [extracellular space] + (R)-Pantothenate [extracellular space] => Sodium [cytosol] + (R)-Pantothenate [cytosol]

33. L proline reversible transport via proton symport
   H+ [extracellular space] + L-Proline [extracellular space] <=> H+ [cytosol] + L-Proline [cytosol]

34. Uridine transport in via proton symport
   H+ [extracellular space] + Uridine [extracellular space] => H+ [cytosol] + Uridine [cytosol]

35. Xylitol transport via passive diffusion
   Xylitol C5H12O5 [extracellular space] => Xylitol C5H12O5 [cytosol]

Subsystem: Transport, extracellular